One subsystem of 1354.41 (emmamglass/Bacterial_Pathogens_GENRE_Database), a genome-scale metabolic model of Enterococcus hirae: 7 reactions and 9 genes.
The model file names no subsystems; reactions are grouped by the subsystem or pathway that their identifiers have in BiGG, VMH, KEGG or MetaCyc, so a group may be only a fragment of its pathway.
The model names genes by KEGG entries, such as ehr:EHR_11050. These are probably homologs, not this organism's own genes.

- (R)-3-Hydroxybutanoyl-CoA ⇌ Crotonyl-CoA + H2O in the cytosol. (3R)-3-Hydroxybutanoyl-CoA hydro-lyase (EC 4.2.1.55), encoded by ehr:EHR_11050.
- 2-Phosphoglycolate + H2O → Glycolate + Phosphate in the cytosol. Phosphoglycolate Phosphatase, Glyoxysomal (EC 3.1.3.18), encoded by lsi:HN6_01249 or ruk:A4V00_10210.
- NADP + Glycolate ⇌ Glyoxalate + NADPH + H+ in the cytosol. Glyoxylate Reductase (Nadp+) (EC 1.1.1.26, 1.1.1.79), encoded by ebv:F0358_10425.
- Formate + NAD → NADH + CO2 in the cytosol. Nad+ Oxidoreductase (EC 1.17.1.9, 1.2.1.2), encoded by tos:Theos_1375.
- 2 H2O2 → 2 H2O + O2 in the cytosol. CAT (EC 1.11.1.21, 1.11.1.6), encoded by rsa:RSal33209_0845.
- NAD + Glycine + Tetrahydrofolate ⇌ 5-10-Methylenetetrahydrofolate + NADH + CO2 + NH3 in the cytosol. Aminomethyltransferase (EC 1.4.4.2, 1.8.1.4, 2.1.2.10), encoded by ehr:EHR_12850 or ehr:EHR_01900.
- ATP + CoA + L-Malate ⇌ Malyl-CoA + ADP + Phosphate in the cytosol. (S)-Malate:CoA ligase (ADP-forming) (EC 6.2.1.9), encoded by pzh:CX676_04825.

Genes: ehr:EHR_11050, lsi:HN6_01249, ruk:A4V00_10210, tos:Theos_1375, rsa:RSal33209_0845, ehr:EHR_12850, ehr:EHR_01900, ebv:F0358_10425, pzh:CX676_04825

Subsystem: Glyoxylate and dicarboxylate metabolism